Pathway: RNA degradation - Mycobacterium avium subsp. paratuberculosis E93
KEGG pathway mavu03018
Organism: Mycobacterium avium subsp. paratuberculosis E93 (Prokaryotes > Bacteria > Actinomycetota > Mycobacterium)
Derived from the reference map by orthology, which does not show that the pathway is active here.
Class: Genetic Information Processing > Folding, sorting and degradation

[Genes]
- RE97_07755: ribonuclease [K08300; EC 3.1.26.12]
- RE97_03235: enolase [K01689; EC 4.2.1.11]
- RE97_14260: enolase [K01689; EC 4.2.1.11]
- RE97_04500: polynucleotide phosphorylase [K00962; EC 2.7.7.8]
- RE97_06435: cold-shock protein [K05592; EC 5.6.2.7]
- RE97_04645: ribonuclease J [K12574; EC 3.1.-.-]
- dnaK (RE97_19690): molecular chaperone DnaK [K04043]
- RE97_03315: molecular chaperone Hsp70 [K04043]
- groEL (RE97_20180): molecular chaperone GroEL [K04077; EC 5.6.1.7]
- groEL (RE97_21860): molecular chaperone GroEL [K04077; EC 5.6.1.7]
- RE97_03820: polyphosphate kinase [K00937; EC 2.7.4.1]
- RE97_02100: transcriptional regulator [K22468; EC 2.7.4.34]
- RE97_22190: hypothetical protein [K00970; EC 2.7.7.19]
